KBase model GCF_000069945.1: beta-Alanine metabolism
Organism: Corynebacterium urealyticum DSM 7109
4 reactions and 7 genes.
The model file names no subsystems; reactions are grouped by the subsystem or pathway that their identifiers have in BiGG, VMH, KEGG or MetaCyc, so a group may be only a fragment of its pathway.

1. 3-Hydroxypropionyl-CoA hydro-lyase (rxn02181_c0), EC 4.2.1.116, 4.2.1.17
   3-Hydroxypropanoyl-CoA ⇌ H2O + Acrylyl-CoA  (cytosol)
   Genes: CU_RS07775 and CU_RS09650
   KEGG R03045

2. L-aspartate 1-carboxy-lyase (beta-alanine-forming) (rxn00346_c0), EC 4.1.1.11, 4.1.1.15
   L-Aspartate + H+ → CO2 + beta-Alanine  (cytosol)
   Genes: CU_RS08490
   KEGG R00489

3. 3-aminopropanal:NAD+ oxidoreductase (rxn00653_c0), EC 1.2.1.-, 1.2.1.19, 1.2.1.3
   NADH + 2 H+ + beta-Alanine ⇌ H2O + NAD + 3-Aminopropanal  (cytosol)
   Genes: CU_RS02970 and CU_RS10025 and CU_RS09090
   KEGG R00904

4. (R)-Pantoate:beta-alanine ligase (AMP-forming) (rxn01791_c0), EC 6.3.2.1
   ATP + beta-Alanine + Pantoate → PPi + AMP + 2 H+ + PAN  (cytosol)
   Genes: CU_RS08495
   KEGG R02473

Genes: CU_RS07775, CU_RS09650, CU_RS08490, CU_RS02970, CU_RS10025, CU_RS09090, CU_RS08495